Pathway: Metabolic pathways - Chlamydia trachomatis D/SotonD5 (part 1 of 3)
KEGG pathway ctro01100
Organism: Chlamydia trachomatis D/SotonD5 (Prokaryotes > Bacteria > Chlamydiota > Chlamydia)
Projected from a reference pathway through KEGG orthologs, so not all of it need apply to this organism.
Class: Pathway map

## Fatty acid biosynthesis, elongation (module M00083, complete in this genome)
1) Acetyl-[acyl-carrier protein] + Malonyl-[acyl-carrier protein] <=> Acetoacetyl-[acp]. Acetyl-[acyl-carrier protein] + Malonyl-[acyl-carrier protein] <=> Acetoacetyl-[acp] + CO2 + Acyl-carrier protein (R04355, EC 2.3.1.179). Catalysed by 3-oxoacyl-[acyl-carrier-protein] synthase II: SOTOND5_00823.
2) Acetoacetyl-[acp] <=> (3R)-3-Hydroxybutanoyl-[acyl-carrier protein]. (3R)-3-Hydroxybutanoyl-[acyl-carrier protein] + NADP+ <=> Acetoacetyl-[acp] + NADPH + H+ (R04533, EC 1.1.1.100). Catalysed by 3-oxoacyl-[acyl-carrier protein] reductase: SOTOND5_00246.
3) (3R)-3-Hydroxybutanoyl-[acyl-carrier protein] <=> But-2-enoyl-[acyl-carrier protein]. (3R)-3-Hydroxybutanoyl-[acyl-carrier protein] <=> But-2-enoyl-[acyl-carrier protein] + H2O (R04428, EC 4.2.1.59). Catalysed by 3-hydroxyacyl-[acyl-carrier-protein] dehydratase: SOTOND5_00564.
4) But-2-enoyl-[acyl-carrier protein] <=> Butyryl-[acp]. Butyryl-[acp] + NAD+ <=> But-2-enoyl-[acyl-carrier protein] + NADH + H+ (R04429, EC 1.3.1.9). Catalysed by enoyl-[acyl-carrier protein] reductase I: SOTOND5_00106. Alternatively: Butyryl-[acp] + NADP+ <=> But-2-enoyl-[acyl-carrier protein] + NADPH + H+ (R04430, EC 1.3.1.10). Catalysed by enoyl-[acyl-carrier protein] reductase I: SOTOND5_00106.
5) Butyryl-[acp] + Malonyl-[acyl-carrier protein] <=> 3-Oxohexanoyl-[acp]. Butyryl-[acp] + Malonyl-[acyl-carrier protein] <=> 3-Oxohexanoyl-[acp] + CO2 + Acyl-carrier protein (R04952, EC 2.3.1.179). Catalysed by 3-oxoacyl-[acyl-carrier-protein] synthase II: SOTOND5_00823.
6) 3-Oxohexanoyl-[acp] <=> (3R)-3-Hydroxyhexanoyl-[acyl-carrier protein]. (3R)-3-Hydroxyhexanoyl-[acyl-carrier protein] + NADP+ <=> 3-Oxohexanoyl-[acp] + NADPH + H+ (R04953, EC 1.1.1.100). Catalysed by 3-oxoacyl-[acyl-carrier protein] reductase: SOTOND5_00246.
7) (3R)-3-Hydroxyhexanoyl-[acyl-carrier protein] <=> trans-Hex-2-enoyl-[acp]. (3R)-3-Hydroxyhexanoyl-[acyl-carrier protein] <=> trans-Hex-2-enoyl-[acp] + H2O (R04954, EC 4.2.1.59). Catalysed by 3-hydroxyacyl-[acyl-carrier-protein] dehydratase: SOTOND5_00564.
8) trans-Hex-2-enoyl-[acp] <=> Hexanoyl-[acp]. Hexanoyl-[acp] + NAD+ <=> trans-Hex-2-enoyl-[acp] + NADH + H+ (R04955, EC 1.3.1.9). Catalysed by enoyl-[acyl-carrier protein] reductase I: SOTOND5_00106. Alternatively: Hexanoyl-[acp] + NADP+ <=> trans-Hex-2-enoyl-[acp] + NADPH + H+ (R04956, EC 1.3.1.10). Catalysed by enoyl-[acyl-carrier protein] reductase I: SOTOND5_00106.
9) Hexanoyl-[acp] + Malonyl-[acyl-carrier protein] <=> 3-Oxooctanoyl-[acp]. Hexanoyl-[acp] + Malonyl-[acyl-carrier protein] <=> 3-Oxooctanoyl-[acp] + CO2 + Acyl-carrier protein (R04957, EC 2.3.1.179). Catalysed by 3-oxoacyl-[acyl-carrier-protein] synthase II: SOTOND5_00823.
10) 3-Oxooctanoyl-[acp] <=> (3R)-3-Hydroxyoctanoyl-[acyl-carrier protein]. (3R)-3-Hydroxyoctanoyl-[acyl-carrier protein] + NADP+ <=> 3-Oxooctanoyl-[acp] + NADPH + H+ (R04536, EC 1.1.1.100). Catalysed by 3-oxoacyl-[acyl-carrier protein] reductase: SOTOND5_00246.
11) (3R)-3-Hydroxyoctanoyl-[acyl-carrier protein] <=> trans-Oct-2-enoyl-[acp]. (3R)-3-Hydroxyoctanoyl-[acyl-carrier protein] <=> trans-Oct-2-enoyl-[acp] + H2O (R04537, EC 4.2.1.59). Catalysed by 3-hydroxyacyl-[acyl-carrier-protein] dehydratase: SOTOND5_00564.
12) trans-Oct-2-enoyl-[acp] <=> Octanoyl-[acp]. Octanoyl-[acp] + NAD+ <=> trans-Oct-2-enoyl-[acp] + NADH + H+ (R04958, EC 1.3.1.9). Catalysed by enoyl-[acyl-carrier protein] reductase I: SOTOND5_00106. Alternatively: Octanoyl-[acp] + NADP+ <=> trans-Oct-2-enoyl-[acp] + NADPH + H+ (R04959, EC 1.3.1.10). Catalysed by enoyl-[acyl-carrier protein] reductase I: SOTOND5_00106.
13) Octanoyl-[acp] + Malonyl-[acyl-carrier protein] <=> 3-Oxodecanoyl-[acp]. Octanoyl-[acp] + Malonyl-[acyl-carrier protein] <=> 3-Oxodecanoyl-[acp] + CO2 + Acyl-carrier protein (R04960, EC 2.3.1.179). Catalysed by 3-oxoacyl-[acyl-carrier-protein] synthase II: SOTOND5_00823.
14) 3-Oxodecanoyl-[acp] <=> (3R)-3-Hydroxydecanoyl-[acyl-carrier protein]. (3R)-3-Hydroxydecanoyl-[acyl-carrier protein] + NADP+ <=> 3-Oxodecanoyl-[acp] + NADPH (R04534, EC 1.1.1.100). Catalysed by 3-oxoacyl-[acyl-carrier protein] reductase: SOTOND5_00246.
15) (3R)-3-Hydroxydecanoyl-[acyl-carrier protein] <=> trans-Dec-2-enoyl-[acp]. (3R)-3-Hydroxydecanoyl-[acyl-carrier protein] <=> trans-Dec-2-enoyl-[acp] + H2O (R04535, EC 4.2.1.59). Catalysed by 3-hydroxyacyl-[acyl-carrier-protein] dehydratase: SOTOND5_00564.
16) trans-Dec-2-enoyl-[acp] <=> Decanoyl-[acp]. Decanoyl-[acp] + NAD+ <=> trans-Dec-2-enoyl-[acp] + NADH + H+ (R04961, EC 1.3.1.9). Catalysed by enoyl-[acyl-carrier protein] reductase I: SOTOND5_00106. Alternatively: Decanoyl-[acp] + NADP+ <=> trans-Dec-2-enoyl-[acp] + NADPH + H+ (R04962, EC 1.3.1.10). Catalysed by enoyl-[acyl-carrier protein] reductase I: SOTOND5_00106.
17) Decanoyl-[acp] + Malonyl-[acyl-carrier protein] <=> 3-Oxododecanoyl-[acp]. Decanoyl-[acp] + Malonyl-[acyl-carrier protein] <=> 3-Oxododecanoyl-[acp] + CO2 + Acyl-carrier protein (R04963, EC 2.3.1.179). Catalysed by 3-oxoacyl-[acyl-carrier-protein] synthase II: SOTOND5_00823.
18) 3-Oxododecanoyl-[acp] <=> (3R)-3-Hydroxydodecanoyl-[acyl-carrier protein]. (3R)-3-Hydroxydodecanoyl-[acyl-carrier protein] + NADP+ <=> 3-Oxododecanoyl-[acp] + NADPH + H+ (R04964, EC 1.1.1.100). Catalysed by 3-oxoacyl-[acyl-carrier protein] reductase: SOTOND5_00246.
19) (3R)-3-Hydroxydodecanoyl-[acyl-carrier protein] <=> trans-Dodec-2-enoyl-[acp]. (3R)-3-Hydroxydodecanoyl-[acyl-carrier protein] <=> trans-Dodec-2-enoyl-[acp] + H2O (R04965, EC 4.2.1.59). Catalysed by 3-hydroxyacyl-[acyl-carrier-protein] dehydratase: SOTOND5_00564.
20) trans-Dodec-2-enoyl-[acp] <=> Dodecanoyl-[acyl-carrier protein]. Dodecanoyl-[acyl-carrier protein] + NAD+ <=> trans-Dodec-2-enoyl-[acp] + NADH + H+ (R04724, EC 1.3.1.9). Catalysed by enoyl-[acyl-carrier protein] reductase I: SOTOND5_00106. Alternatively: Dodecanoyl-[acyl-carrier protein] + NADP+ <=> trans-Dodec-2-enoyl-[acp] + NADPH + H+ (R04725, EC 1.3.1.10). Catalysed by enoyl-[acyl-carrier protein] reductase I: SOTOND5_00106.
21) Dodecanoyl-[acyl-carrier protein] + Malonyl-[acyl-carrier protein] <=> 3-Oxotetradecanoyl-[acp]. Dodecanoyl-[acyl-carrier protein] + Malonyl-[acyl-carrier protein] <=> 3-Oxotetradecanoyl-[acp] + CO2 + Acyl-carrier protein (R04726, EC 2.3.1.179). Catalysed by 3-oxoacyl-[acyl-carrier-protein] synthase II: SOTOND5_00823.
22) 3-Oxotetradecanoyl-[acp] <=> (3R)-3-Hydroxytetradecanoyl-[acyl-carrier protein]. (3R)-3-Hydroxytetradecanoyl-[acyl-carrier protein] + NADP+ <=> 3-Oxotetradecanoyl-[acp] + NADPH + H+ (R04566, EC 1.1.1.100). Catalysed by 3-oxoacyl-[acyl-carrier protein] reductase: SOTOND5_00246.
23) (3R)-3-Hydroxytetradecanoyl-[acyl-carrier protein] <=> trans-Tetradec-2-enoyl-[acp]. (3R)-3-Hydroxytetradecanoyl-[acyl-carrier protein] <=> trans-Tetradec-2-enoyl-[acp] + H2O (R04568, EC 4.2.1.59). Catalysed by 3-hydroxyacyl-[acyl-carrier-protein] dehydratase: SOTOND5_00564.
24) trans-Tetradec-2-enoyl-[acp] <=> Tetradecanoyl-[acp]. Tetradecanoyl-[acp] + NAD+ <=> trans-Tetradec-2-enoyl-[acp] + NADH + H+ (R04966, EC 1.3.1.9). Catalysed by enoyl-[acyl-carrier protein] reductase I: SOTOND5_00106. Alternatively: Tetradecanoyl-[acp] + NADP+ <=> trans-Tetradec-2-enoyl-[acp] + NADPH + H+ (R04967, EC 1.3.1.10). Catalysed by enoyl-[acyl-carrier protein] reductase I: SOTOND5_00106.
25) Tetradecanoyl-[acp] + Malonyl-[acyl-carrier protein] <=> 3-Oxohexadecanoyl-[acp]. Tetradecanoyl-[acp] + Malonyl-[acyl-carrier protein] <=> 3-Oxohexadecanoyl-[acp] + CO2 + Acyl-carrier protein (R04968, EC 2.3.1.179). Catalysed by 3-oxoacyl-[acyl-carrier-protein] synthase II: SOTOND5_00823.
26) 3-Oxohexadecanoyl-[acp] <=> (3R)-3-Hydroxypalmitoyl-[acyl-carrier protein]. (3R)-3-Hydroxypalmitoyl-[acyl-carrier protein] + NADP+ <=> 3-Oxohexadecanoyl-[acp] + NADPH + H+ (R04543, EC 1.1.1.100). Catalysed by 3-oxoacyl-[acyl-carrier protein] reductase: SOTOND5_00246.
27) (3R)-3-Hydroxypalmitoyl-[acyl-carrier protein] <=> trans-Hexadec-2-enoyl-[acp]. (3R)-3-Hydroxypalmitoyl-[acyl-carrier protein] <=> trans-Hexadec-2-enoyl-[acp] + H2O (R04544, EC 4.2.1.59). Catalysed by 3-hydroxyacyl-[acyl-carrier-protein] dehydratase: SOTOND5_00564.
28) trans-Hexadec-2-enoyl-[acp] <=> Hexadecanoyl-[acp]. Hexadecanoyl-[acp] + NAD+ <=> trans-Hexadec-2-enoyl-[acp] + NADH + H+ (R04969, EC 1.3.1.9). Catalysed by enoyl-[acyl-carrier protein] reductase I: SOTOND5_00106. Alternatively: Hexadecanoyl-[acp] + NADP+ <=> trans-Hexadec-2-enoyl-[acp] + NADPH + H+ (R04970, EC 1.3.1.10). Catalysed by enoyl-[acyl-carrier protein] reductase I: SOTOND5_00106.

## Pentose phosphate pathway (Pentose phosphate cycle) (module M00004, complete in this genome)
1) beta-D-Glucose 6-phosphate <=> D-Glucono-1,5-lactone 6-phosphate. beta-D-Glucose 6-phosphate + NADP+ <=> D-Glucono-1,5-lactone 6-phosphate + NADPH + H+ (R02736, EC 1.1.1.363, 1.1.1.49). Catalysed by glucose-6-phosphate 1-dehydrogenase: SOTOND5_00190. Alternatively: beta-D-Glucose 6-phosphate + NAD+ <=> D-Glucono-1,5-lactone 6-phosphate + NADH + H+ (R10907, EC 1.1.1.363). Catalysed by glucose-6-phosphate 1-dehydrogenase: SOTOND5_00190.
2) D-Glucono-1,5-lactone 6-phosphate <=> 6-Phospho-D-gluconate. D-Glucono-1,5-lactone 6-phosphate + H2O <=> 6-Phospho-D-gluconate (R02035, EC 3.1.1.31). Catalysed by 6-phosphogluconolactonase: SOTOND5_00191.
3) 6-Phospho-D-gluconate <=> D-Ribulose 5-phosphate. 6-Phospho-D-gluconate + NADP+ <=> D-Ribulose 5-phosphate + CO2 + NADPH + H+ (R01528, EC 1.1.1.44). Catalysed by 6-phosphogluconate dehydrogenase: SOTOND5_00066. Alternatively: 6-Phospho-D-gluconate + NAD+ <=> D-Ribulose 5-phosphate + CO2 + NADH + H+ (R10221, EC 1.1.1.343). Catalysed by 6-phosphogluconate dehydrogenase: SOTOND5_00066.
4) D-Ribulose 5-phosphate <=> D-Xylulose 5-phosphate (R01529, EC 5.1.3.1). Catalysed by ribulose-phosphate 3-epimerase: SOTOND5_00123.
5) From the product of step 3: D-Ribulose 5-phosphate <=> D-Ribose 5-phosphate. D-Ribose 5-phosphate <=> D-Ribulose 5-phosphate (R01056, EC 5.3.1.6). Catalysed by ribose 5-phosphate isomerase A: SOTOND5_00220.
6) D-Ribose 5-phosphate + D-Xylulose 5-phosphate <=> Sedoheptulose 7-phosphate + D-Glyceraldehyde 3-phosphate. Sedoheptulose 7-phosphate + D-Glyceraldehyde 3-phosphate <=> D-Ribose 5-phosphate + D-Xylulose 5-phosphate (R01641, EC 2.2.1.1). Catalysed by transketolase: SOTOND5_00802.
7) Sedoheptulose 7-phosphate + D-Glyceraldehyde 3-phosphate <=> D-Erythrose 4-phosphate + D-Fructose 6-phosphate (R08575, EC 2.2.1.2). Catalysed by transaldolase: SOTOND5_00322.
8) D-Erythrose 4-phosphate + D-Xylulose 5-phosphate <=> D-Fructose 6-phosphate + D-Glyceraldehyde 3-phosphate. D-Fructose 6-phosphate + D-Glyceraldehyde 3-phosphate <=> D-Erythrose 4-phosphate + D-Xylulose 5-phosphate (R01067, EC 2.2.1.1). Catalysed by transketolase: SOTOND5_00802.
9) D-Fructose 6-phosphate <=> alpha-D-Glucose 6-phosphate. alpha-D-Glucose 6-phosphate <=> D-Fructose 6-phosphate (R13199, EC 5.3.1.9). Catalysed by glucose-6-phosphate isomerase: SOTOND5_00396.
10) alpha-D-Glucose 6-phosphate <=> beta-D-Glucose 6-phosphate (R02739, EC 5.3.1.9). Catalysed by glucose-6-phosphate isomerase: SOTOND5_00396.

## Heme biosynthesis, plants and bacteria, glutamate => heme (module M00121, complete in this genome)
1) L-Glutamate <=> L-Glutamyl-tRNA(Glu). tRNA(Glu) + L-Glutamate + ATP <=> L-Glutamyl-tRNA(Glu) + Diphosphate + AMP (R05578, EC 6.1.1.17). Catalysed by glutamyl-tRNA synthetase: SOTOND5_00470.
2) L-Glutamyl-tRNA(Glu) <=> (S)-4-Amino-5-oxopentanoate. L-Glutamyl-tRNA(Glu) + NADPH + H+ <=> (S)-4-Amino-5-oxopentanoate + tRNA(Glu) + NADP+ (R04109, EC 1.2.1.70). Catalysed by glutamyl-tRNA reductase: SOTOND5_00702.
3) (S)-4-Amino-5-oxopentanoate <=> 5-Aminolevulinate. 5-Aminolevulinate <=> (S)-4-Amino-5-oxopentanoate (R02272, EC 5.4.3.8). Catalysed by glutamate-1-semialdehyde 2,1-aminomutase: SOTOND5_00217.
4) 5-Aminolevulinate <=> Porphobilinogen. 2 5-Aminolevulinate <=> Porphobilinogen + 2 H2O (R00036, EC 4.2.1.24). Catalysed by porphobilinogen synthase: SOTOND5_00670.
5) Porphobilinogen <=> Hydroxymethylbilane. 4 Porphobilinogen + H2O <=> Hydroxymethylbilane + 4 Ammonia (R00084, EC 2.5.1.61). Catalysed by hydroxymethylbilane synthase: SOTOND5_00308.
6) Hydroxymethylbilane <=> Uroporphyrinogen III. Hydroxymethylbilane <=> Uroporphyrinogen III + H2O (R03165, EC 4.2.1.75). Catalysed by uroporphyrinogen-III synthase: SOTOND5_00457.
7) Uroporphyrinogen III <=> Coproporphyrinogen III. Uroporphyrinogen III <=> Coproporphyrinogen III + 4 CO2 (R03197, EC 4.1.1.37). Catalysed by uroporphyrinogen decarboxylase: SOTOND5_00796.
8) Coproporphyrinogen III <=> Protoporphyrinogen IX. Coproporphyrinogen III + 2 S-Adenosyl-L-methionine <=> Protoporphyrinogen IX + 2 CO2 + 2 L-Methionine + 2 5'-Deoxyadenosine (R06895, EC 1.3.98.3). Catalysed by oxygen-independent coproporphyrinogen III oxidase: SOTOND5_00795.
9) Protoporphyrinogen IX <=> Protoporphyrin. Protoporphyrinogen IX + 3 Oxygen <=> Protoporphyrin + 3 Hydrogen peroxide (R03222, EC 1.3.3.4). Catalysed by protoporphyrinogen/coproporphyrinogen III oxidase: SOTOND5_00794.
10) Protoporphyrin <=> Heme. Protoporphyrin + Fe2+ <=> Heme + 2 H+ (R00310, EC 4.98.1.1). Catalysed by protoporphyrin/coproporphyrin ferrochelatase: SOTOND5_00515.

## Tetrahydrofolate biosynthesis, mediated by ribA and trpF, GTP => THF (module M00840, complete in this genome)
1) GTP <=> 2,5-Diamino-6-(5-phospho-D-ribosylamino)pyrimidin-4(3H)-one. GTP + 4 H2O <=> Formate + 2,5-Diamino-6-(5-phospho-D-ribosylamino)pyrimidin-4(3H)-one + 2 Orthophosphate (R00425, EC 3.5.4.25). Catalysed by 3,4-dihydroxy 2-butanone 4-phosphate synthase / GTP cyclohydrolase II: SOTOND5_00776.
2) 2,5-Diamino-6-(5-phospho-D-ribosylamino)pyrimidin-4(3H)-one <=> Dihydroneopterin phosphate. 2,5-Diamino-6-(5-phospho-D-ribosylamino)pyrimidin-4(3H)-one <=> Dihydroneopterin phosphate + H2O (R11072, EC 4.2.1.160). Catalysed by 2,5-diamino-6-(5-phospho-D-ribosylamino)pyrimidin-4(3H)-one isomerase/dehydratase: SOTOND5_00341.
3) Dihydroneopterin phosphate <=> 7,8-Dihydroneopterin. Reaction R04621. No gene is listed for this step.
4) 7,8-Dihydroneopterin <=> 6-(Hydroxymethyl)-7,8-dihydropterin. 7,8-Dihydroneopterin <=> Glycolaldehyde + 6-(Hydroxymethyl)-7,8-dihydropterin (R03504, EC 4.1.2.25). Catalysed by 7,8-dihydroneopterin aldolase/epimerase/oxygenase: SOTOND5_00650.
5) 6-(Hydroxymethyl)-7,8-dihydropterin <=> 6-Hydroxymethyl-7,8-dihydropterin diphosphate. ATP + 6-(Hydroxymethyl)-7,8-dihydropterin <=> AMP + 6-Hydroxymethyl-7,8-dihydropterin diphosphate (R03503, EC 2.7.6.3). Catalysed by 2-amino-4-hydroxy-6-hydroxymethyldihydropteridine diphosphokinase / dihydropteroate synthase: SOTOND5_00649.
6) From the product of step 4: 6-(Hydroxymethyl)-7,8-dihydropterin <=> Dihydropteroate. 6-(Hydroxymethyl)-7,8-dihydropterin + 4-Aminobenzoate <=> Dihydropteroate + H2O (R03066, EC 2.5.1.15). Catalysed by 2-amino-4-hydroxy-6-hydroxymethyldihydropteridine diphosphokinase / dihydropteroate synthase: SOTOND5_00649.
7) From the product of step 5: 6-Hydroxymethyl-7,8-dihydropterin diphosphate <=> Dihydropteroate. 6-Hydroxymethyl-7,8-dihydropterin diphosphate + 4-Aminobenzoate <=> Diphosphate + Dihydropteroate (R03067, EC 2.5.1.15). Catalysed by 2-amino-4-hydroxy-6-hydroxymethyldihydropteridine diphosphokinase / dihydropteroate synthase: SOTOND5_00649.
8) Dihydropteroate <=> Dihydrofolate. ATP + Dihydropteroate + L-Glutamate <=> ADP + Orthophosphate + Dihydrofolate (R02237, EC 6.3.2.12, 6.3.2.17). Catalysed by dihydrofolate synthase / folylpolyglutamate synthase: SOTOND5_00647.
9) Dihydrofolate <=> Tetrahydrofolate. Tetrahydrofolate + NAD+ <=> Dihydrofolate + NADH + H+ (R00936, EC 1.5.1.3). Catalysed by dihydrofolate reductase: SOTOND5_00648. Alternatively: Tetrahydrofolate + NADP+ <=> Dihydrofolate + NADPH + H+ (R00939, EC 1.5.1.3). Catalysed by dihydrofolate reductase: SOTOND5_00648.

## Deoxyribonucleotide biosynthesis, ADP/GDP/CDP/UDP => dATP/dGTP/dCTP/dUTP (module M00053, complete in this genome)
1) ADP <=> dADP. dADP + Thioredoxin disulfide + H2O <=> Thioredoxin + ADP (R02017, EC 1.17.4.1). Catalysed by ribonucleoside-diphosphate reductase alpha chain: SOTOND5_00883; ribonucleoside-diphosphate reductase beta chain: SOTOND5_00884.
2) dADP <=> dATP. ATP + dADP <=> ADP + dATP (R01137, EC 2.7.4.6). Catalysed by nucleoside-diphosphate kinase: SOTOND5_00531.
3) New starting compound: GDP <=> dGDP. dGDP + Thioredoxin disulfide + H2O <=> GDP + Thioredoxin (R02019, EC 1.17.4.1). Catalysed by ribonucleoside-diphosphate reductase alpha chain: SOTOND5_00883; ribonucleoside-diphosphate reductase beta chain: SOTOND5_00884.
4) dGDP <=> dGTP. ATP + dGDP <=> ADP + dGTP (R01857, EC 2.7.4.6). Catalysed by nucleoside-diphosphate kinase: SOTOND5_00531.
5) New starting compound: CDP <=> dCDP. dCDP + Thioredoxin disulfide + H2O <=> Thioredoxin + CDP (R02024, EC 1.17.4.1). Catalysed by ribonucleoside-diphosphate reductase alpha chain: SOTOND5_00883; ribonucleoside-diphosphate reductase beta chain: SOTOND5_00884.
6) dCDP <=> dCTP. ATP + dCDP <=> ADP + dCTP (R02326, EC 2.7.4.6). Catalysed by nucleoside-diphosphate kinase: SOTOND5_00531.
7) New starting compound: UDP <=> dUDP. dUDP + Thioredoxin disulfide + H2O <=> Thioredoxin + UDP (R02018, EC 1.17.4.1). Catalysed by ribonucleoside-diphosphate reductase alpha chain: SOTOND5_00883; ribonucleoside-diphosphate reductase beta chain: SOTOND5_00884.
8) dUDP <=> dUTP. ATP + dUDP <=> ADP + dUTP (R02331, EC 2.7.4.6). Catalysed by nucleoside-diphosphate kinase: SOTOND5_00531.

## Shikimate pathway, phosphoenolpyruvate + erythrose-4P => chorismate (module M00022, complete in this genome)
1) Phosphoenolpyruvate + D-Erythrose 4-phosphate <=> 2-Dehydro-3-deoxy-D-arabino-heptonate 7-phosphate. Phosphoenolpyruvate + D-Erythrose 4-phosphate + H2O <=> 2-Dehydro-3-deoxy-D-arabino-heptonate 7-phosphate + Orthophosphate (R01826, EC 2.5.1.54). Catalysed by 3-deoxy-7-phosphoheptulonate synthase: SOTOND5_00400.
2) 2-Dehydro-3-deoxy-D-arabino-heptonate 7-phosphate <=> 3-Dehydroquinate. 2-Dehydro-3-deoxy-D-arabino-heptonate 7-phosphate <=> 3-Dehydroquinate + Orthophosphate (R03083, EC 4.2.3.4). Catalysed by 3-dehydroquinate synthase: SOTOND5_00387.
3) 3-Dehydroquinate <=> 3-Dehydroshikimate. 3-Dehydroquinate <=> 3-Dehydroshikimate + H2O (R03084, EC 4.2.1.10). Catalysed by 3-dehydroquinate dehydratase / shikimate dehydrogenase: SOTOND5_00388.
4) 3-Dehydroshikimate <=> Shikimate. Shikimate + NADP+ <=> 3-Dehydroshikimate + NADPH + H+ (R02413, EC 1.1.1.25). Catalysed by 3-dehydroquinate dehydratase / shikimate dehydrogenase: SOTOND5_00388.
5) Shikimate <=> Shikimate 3-phosphate. ATP + Shikimate <=> ADP + Shikimate 3-phosphate (R02412, EC 2.7.1.71). Catalysed by shikimate kinase: SOTOND5_00385.
6) Shikimate 3-phosphate <=> 5-O-(1-Carboxyvinyl)-3-phosphoshikimate. Phosphoenolpyruvate + Shikimate 3-phosphate <=> Orthophosphate + 5-O-(1-Carboxyvinyl)-3-phosphoshikimate (R03460, EC 2.5.1.19). Catalysed by 3-phosphoshikimate 1-carboxyvinyltransferase: SOTOND5_00384.
7) 5-O-(1-Carboxyvinyl)-3-phosphoshikimate <=> Chorismate. 5-O-(1-Carboxyvinyl)-3-phosphoshikimate <=> Chorismate + Orthophosphate (R01714, EC 4.2.3.5). Catalysed by chorismate synthase: SOTOND5_00386.

## Glycolysis, core module involving three-carbon compounds (module M00002, complete in this genome)
1) Glycerone phosphate <=> D-Glyceraldehyde 3-phosphate. D-Glyceraldehyde 3-phosphate <=> Glycerone phosphate (R01015, EC 5.3.1.1). Catalysed by triosephosphate isomerase (TIM): SOTOND5_00342.
2) D-Glyceraldehyde 3-phosphate <=> 3-Phospho-D-glyceroyl phosphate. D-Glyceraldehyde 3-phosphate + Orthophosphate + NAD+ <=> 3-Phospho-D-glyceroyl phosphate + NADH + H+ (R01061, EC 1.2.1.12). Catalysed by glyceraldehyde 3-phosphate dehydrogenase (phosphorylating): SOTOND5_00537.
3) 3-Phospho-D-glyceroyl phosphate <=> 3-Phospho-D-glycerate. ATP + 3-Phospho-D-glycerate <=> ADP + 3-Phospho-D-glyceroyl phosphate (R01512, EC 2.7.2.3). Catalysed by phosphoglycerate kinase: SOTOND5_00737.
4) 3-Phospho-D-glycerate <=> 2-Phospho-D-glycerate. 2-Phospho-D-glycerate <=> 3-Phospho-D-glycerate (R01518, EC 5.4.2.11). Catalysed by 2,3-bisphosphoglycerate-dependent phosphoglycerate mutase: SOTOND5_00767.
5) 2-Phospho-D-glycerate <=> Phosphoenolpyruvate. 2-Phospho-D-glycerate <=> Phosphoenolpyruvate + H2O (R00658, EC 4.2.1.11). Catalysed by enolase 1/2/3: SOTOND5_00621.
6) Phosphoenolpyruvate <=> Pyruvate. ATP + Pyruvate <=> ADP + Phosphoenolpyruvate (R00200, EC 2.7.1.40). Catalysed by pyruvate kinase: SOTOND5_00347.

## Pyrimidine ribonucleotide biosynthesis, UMP => UDP/UTP,CDP/CTP (module M00052, complete in this genome)
1) UMP <=> UDP. ATP + UMP <=> ADP + UDP (R00158, EC 2.7.4.22). Catalysed by uridylate kinase: SOTOND5_00721.
2) UDP <=> UTP. ATP + UDP <=> ADP + UTP (R00156, EC 2.7.4.6). Catalysed by nucleoside-diphosphate kinase: SOTOND5_00531.
3) UTP <=> CTP. ATP + UTP + Ammonia <=> ADP + Orthophosphate + CTP (R00571, EC 6.3.4.2). Catalysed by CTP synthase: SOTOND5_00188. Alternatively: ATP + UTP + L-Glutamine + H2O <=> ADP + Orthophosphate + CTP + L-Glutamate (R00573, EC 6.3.4.2). Catalysed by CTP synthase: SOTOND5_00188.
4) CTP <=> CDP. ATP + CDP <=> ADP + CTP (R00570, EC 2.7.4.6). Catalysed by nucleoside-diphosphate kinase: SOTOND5_00531.

## Citrate cycle, second carbon oxidation, 2-oxoglutarate => oxaloacetate (module M00011, complete in this genome)
1) 2-Oxoglutarate + Enzyme N6-(lipoyl)lysine => [Dihydrolipoyllysine-residue succinyltransferase] S-succinyldihydrolipoyllysine. 2-Oxoglutarate + Thiamin diphosphate <=> 3-Carboxy-1-hydroxypropyl-ThPP + CO2 (R00621, EC 1.2.4.2). Catalysed by 2-oxoglutarate dehydrogenase E1 component: SOTOND5_00056. Then: 3-Carboxy-1-hydroxypropyl-ThPP + Enzyme N6-(lipoyl)lysine <=> [Dihydrolipoyllysine-residue succinyltransferase] S-succinyldihydrolipoyllysine + Thiamin diphosphate (R03316, EC 1.2.4.2). Catalysed by 2-oxoglutarate dehydrogenase E1 component: SOTOND5_00056. Alternatively: 2-Oxoglutarate + Enzyme N6-(lipoyl)lysine <=> [Dihydrolipoyllysine-residue succinyltransferase] S-succinyldihydrolipoyllysine + CO2 (R01700, EC 1.2.4.2). Catalysed by 2-oxoglutarate dehydrogenase E1 component: SOTOND5_00056.
2) [Dihydrolipoyllysine-residue succinyltransferase] S-succinyldihydrolipoyllysine => Succinyl-CoA + Enzyme N6-(dihydrolipoyl)lysine. Succinyl-CoA + Enzyme N6-(dihydrolipoyl)lysine <=> CoA + [Dihydrolipoyllysine-residue succinyltransferase] S-succinyldihydrolipoyllysine (R02570, EC 2.3.1.61). Catalysed by 2-oxoglutarate dehydrogenase E2 component (dihydrolipoamide succinyltransferase): SOTOND5_00057, SOTOND5_00419.
3) Enzyme N6-(dihydrolipoyl)lysine <=> Enzyme N6-(lipoyl)lysine. Enzyme N6-(dihydrolipoyl)lysine + NAD+ <=> Enzyme N6-(lipoyl)lysine + NADH + H+ (R07618, EC 1.8.1.4). Catalysed by dihydrolipoyl dehydrogenase: SOTOND5_00591.
4) Succinyl-CoA <=> Succinate. ATP + Succinate + CoA <=> ADP + Orthophosphate + Succinyl-CoA (R00405, EC 6.2.1.5). Catalysed by succinyl-CoA synthetase alpha subunit: SOTOND5_00878; succinyl-CoA synthetase beta subunit: SOTOND5_00877.
5) Succinate <=> Fumarate. Quinone + Succinate <=> Hydroquinone + Fumarate (R02164, EC 1.3.5.1). Catalysed by succinate dehydrogenase flavoprotein subunit: SOTOND5_00626; succinate dehydrogenase iron-sulfur subunit: SOTOND5_00625; succinate dehydrogenase cytochrome b subunit: SOTOND5_00627.
6) Fumarate <=> (S)-Malate. (S)-Malate <=> Fumarate + H2O (R01082, EC 4.2.1.2). Catalysed by fumarate hydratase, class II: SOTOND5_00913.
7) (S)-Malate <=> Oxaloacetate. (S)-Malate + NAD+ <=> Oxaloacetate + NADH + H+ (R00342, EC 1.1.1.37). Catalysed by malate dehydrogenase: SOTOND5_00394.

## Fatty acid biosynthesis, initiation (module M00082, complete in this genome)
1) Acetyl-CoA <=> Malonyl-CoA. ATP + Acetyl-CoA + HCO3- <=> ADP + Orthophosphate + Malonyl-CoA (R00742, EC 6.4.1.2). Catalysed by acetyl-CoA carboxylase, biotin carboxylase subunit: SOTOND5_00126; acetyl-CoA carboxylase carboxyl transferase subunit alpha: SOTOND5_00274; acetyl-CoA carboxylase carboxyl transferase subunit beta: SOTOND5_00302; acetyl-CoA carboxylase biotin carboxyl carrier protein: SOTOND5_00125.
2) Malonyl-CoA <=> Malonyl-[acyl-carrier protein]. Malonyl-CoA + Acyl-carrier protein <=> CoA + Malonyl-[acyl-carrier protein] (R01626, EC 2.3.1.39). Catalysed by [acyl-carrier-protein] S-malonyltransferase: SOTOND5_00247.
3) From the substrate of step 1: Acetyl-CoA <=> Acetyl-[acyl-carrier protein]. Reaction R01624. No gene is listed for this step.
4) Acetyl-[acyl-carrier protein] + Malonyl-[acyl-carrier protein] <=> Acetoacetyl-[acp]. Reaction R04355 (SOTOND5_00823), as in step 1 of module M00083.
* Alternative to steps 3-4: Acetyl-CoA + Malonyl-[acyl-carrier protein] <=> Acetoacetyl-[acp]. Acetyl-CoA + Malonyl-[acyl-carrier protein] <=> Acetoacetyl-[acp] + CoA + CO2 (R10707, EC 2.3.1.180). Catalysed by 3-oxoacyl-[acyl-carrier-protein] synthase III: SOTOND5_00248.

## UDP-GlcNAc biosynthesis, prokaryotes, Fru-6P => UDP-GlcNAc (module M00909, complete in this genome)
1) D-Fructose 6-phosphate <=> D-Glucosamine 6-phosphate. L-Glutamine + D-Fructose 6-phosphate <=> L-Glutamate + D-Glucosamine 6-phosphate (R00768, EC 2.6.1.16). Catalysed by glutamine---fructose-6-phosphate transaminase (isomerizing): SOTOND5_00871.
2) D-Glucosamine 6-phosphate <=> alpha-D-Glucosamine 1-phosphate. alpha-D-Glucosamine 1-phosphate <=> D-Glucosamine 6-phosphate (R02060, EC 5.4.2.10). Catalysed by phosphoglucosamine mutase: SOTOND5_00870.
3) alpha-D-Glucosamine 1-phosphate <=> N-Acetyl-alpha-D-glucosamine 1-phosphate. Acetyl-CoA + alpha-D-Glucosamine 1-phosphate <=> CoA + N-Acetyl-alpha-D-glucosamine 1-phosphate (R05332, EC 2.3.1.157). Catalysed by glucosamine-1-phosphate N-acetyltransferase: SOTOND5_00665.
4) N-Acetyl-alpha-D-glucosamine 1-phosphate <=> UDP-N-acetyl-alpha-D-glucosamine. UTP + N-Acetyl-alpha-D-glucosamine 1-phosphate <=> Diphosphate + UDP-N-acetyl-alpha-D-glucosamine (R00416, EC 2.7.7.23). Catalysed by UDP-N-acetylglucosamine/UDP-N-acetylgalactosamine diphosphorylase: SOTOND5_00760.

## Phosphatidylethanolamine (PE) biosynthesis, PA => PS => PE (module M00093, complete in this genome)
1) Phosphatidate <=> CDP-diacylglycerol. CTP + Phosphatidate <=> Diphosphate + CDP-diacylglycerol (R01799, EC 2.7.7.41). Catalysed by phosphatidate cytidylyltransferase: SOTOND5_00476.
2) CDP-diacylglycerol <=> Phosphatidylserine. CDP-diacylglycerol + L-Serine <=> CMP + Phosphatidylserine (R01800, EC 2.7.8.8). Catalysed by CDP-diacylglycerol---serine O-phosphatidyltransferase: SOTOND5_00882.
3) Phosphatidylserine <=> Phosphatidylethanolamine. Phosphatidylserine <=> Phosphatidylethanolamine + CO2 (R02055, EC 4.1.1.65). Catalysed by phosphatidylserine decarboxylase: SOTOND5_00743.

## Glycogen biosynthesis, glucose-1P => glycogen/starch (module M00854, complete in this genome)
1) D-Glucose 1-phosphate <=> UDP-glucose. Reaction R00289. No gene is listed for this step.
2) UDP-glucose <=> Amylose. Reaction R00292. No gene is listed for this step.
3) From the substrate of step 1: D-Glucose 1-phosphate <=> ADP-glucose. ATP + D-Glucose 1-phosphate <=> Diphosphate + ADP-glucose (R00948, EC 2.7.7.27). Catalysed by glucose-1-phosphate adenylyltransferase: SOTOND5_00519.
4) ADP-glucose <=> Amylose. ADP-glucose + Amylose <=> ADP + Amylose (R02421, EC 2.4.1.21). Catalysed by starch synthase: SOTOND5_00850.
5) Amylose <=> Starch (R02110, EC 2.4.1.18). Catalysed by 1,4-alpha-glucan branching enzyme: SOTOND5_00926.

## Reductive pentose phosphate cycle (Calvin cycle) (module M00165, partly present)
1) CO2 + D-Ribulose 1,5-bisphosphate <=> 3-Phospho-D-glycerate. Reaction R00024. No gene is listed for this step.
2) 3-Phospho-D-glycerate <=> 3-Phospho-D-glyceroyl phosphate. Reaction R01512 (SOTOND5_00737), as in step 3 of module M00002.
3) 3-Phospho-D-glyceroyl phosphate <=> D-Glyceraldehyde 3-phosphate. Reaction R01061 (SOTOND5_00537), as in step 2 of module M00002.
4) D-Glyceraldehyde 3-phosphate <=> Glycerone phosphate. Reaction R01015 (SOTOND5_00342), as in step 1 of module M00002.
5) D-Glyceraldehyde 3-phosphate + Glycerone phosphate <=> D-Fructose 1,6-bisphosphate. D-Fructose 1,6-bisphosphate <=> Glycerone phosphate + D-Glyceraldehyde 3-phosphate (R01068, EC 4.1.2.13). Catalysed by fructose-bisphosphate aldolase, class I: SOTOND5_00222.
6) D-Fructose 1,6-bisphosphate <=> D-Fructose 6-phosphate. Reaction R00762. No gene is listed for this step.
7) D-Fructose 6-phosphate + D-Glyceraldehyde 3-phosphate <=> D-Erythrose 4-phosphate + D-Xylulose 5-phosphate. Reaction R01067 (SOTOND5_00802), as in step 8 of module M00004.
8) D-Erythrose 4-phosphate + Glycerone phosphate <=> Sedoheptulose 1,7-bisphosphate. Sedoheptulose 1,7-bisphosphate <=> Glycerone phosphate + D-Erythrose 4-phosphate (R01829, EC 4.1.2.13). Catalysed by fructose-bisphosphate aldolase, class I: SOTOND5_00222.
9) From the product of step 7: D-Erythrose 4-phosphate + D-Fructose 6-phosphate <=> Sedoheptulose 7-phosphate + D-Glyceraldehyde 3-phosphate. Reaction R08575 (SOTOND5_00322), as in step 7 of module M00004.
10) From the product of step 8: Sedoheptulose 1,7-bisphosphate <=> Sedoheptulose 7-phosphate. Reaction R01845. No gene is listed for this step.
11) Sedoheptulose 7-phosphate + D-Glyceraldehyde 3-phosphate <=> D-Ribose 5-phosphate + D-Xylulose 5-phosphate. Reaction R01641 (SOTOND5_00802), as in step 6 of module M00004.
12) D-Ribose 5-phosphate <=> D-Ribulose 5-phosphate. Reaction R01056 (SOTOND5_00220), as in step 5 of module M00004.
13) From the product of step 11: D-Xylulose 5-phosphate <=> D-Ribulose 5-phosphate. Reaction R01529 (SOTOND5_00123), as in step 4 of module M00004.
